# Cardiolipin Biosynthesis CL(a-13:0/i-22:0/i-17:0/i-14:0) (SMP0048683, PW049590)

Organism: Homo sapiens
Category: Disease

## Summary
Cardiolipin (CL) is an important component of the inner mitochondrial membrane where it constitutes about 20% of the total lipid composition. It is essential for the optimal function of numerous enzymes that are involved in mitochondrial energy metabolism. (Wikipedia) Cardiolipin biosynthesis occurs mainly in the mitochondria, but there also exists an alternative synthesis route for CDP-diacylglycerol that takes place in the endoplasmic reticulum. This second route may supplement this pathway. All membrane-localized enzymes are coloured dark green in the image. First, dihydroxyacetone phosphate (or glycerone phosphate) from glycolysis is used by the cytosolic enzyme glycerol-3-phosphate dehydrogenase [NAD(+)] to synthesize sn-glycerol 3-phosphate. Second, the mitochondrial outer membrane enzyme glycerol-3-phosphate acyltransferase esterifies an acyl-group to the sn-1 position of sn-glycerol 3-phosphate to form 1-acyl-sn-glycerol 3-phosphate (lysophosphatidic acid or LPA). Third, the enzyme 1-acyl-sn-glycerol-3-phosphate acyltransferase converts LPA into phosphatidic acid (PA or 1,2-diacyl-sn-glycerol 3-phosphate) by esterifying an acyl-group to the sn-2 position of the glycerol backbone. PA is then transferred to the inner mitochondrial membrane to continue cardiolipin synthesis. Fourth, magnesium-dependent phosphatidate cytidylyltransferase catalyzes the conversion of PA into CDP-diacylglycerol. Fifth, CDP-diacylglycerol--glycerol-3-phosphate 3-phosphatidyltransferase synthesizes phosphatidylglycerophosphate (PGP). Sixth, phosphatidylglycerophosphatase and protein-tyrosine phosphatase dephosphorylates PGP to form phosphatidylglycerol (PG). Last, cardiolipin synthase catalyzes the synthesis of cardiolipin by transferring a phosphatidyl group from a second CDP-diacylglycerol to PG. It requires a divalent metal cation cofactor. Newly synthesized cardiolipins undergo remodeling, a process carried out by the enzyme tafazzin. A mutated tafazzin gene disrupts this post-synthetic remodeling and causes Barth syndrome (BTHS), an X-linked human disease (PMID: 16973164). BTHS patients seem to lack acyl specificity and consequently, many potential cardiolipin species can exist (PMID: 16226238).

## Proteins
Phosphatidate cytidylyltransferase 2 (CDS2, O95674); Cardiolipin synthase (CRLS1, Q9UJA2); CDP-diacylglycerol--glycerol-3-phosphate 3-phosphatidyltransferase, mitochondrial (PGS1, Q32NB8); Glycerol-3-phosphate acyltransferase 1, mitochondrial (GPAM, Q9HCL2); Glycerol-3-phosphate dehydrogenase [NAD(+)], cytoplasmic (GPD1, P21695); Phosphatidylglycerophosphatase and protein-tyrosine phosphatase 1 (PTPMT1, Q8WUK0); 1-acyl-sn-glycerol-3-phosphate acyltransferase epsilon (AGPAT5, Q9NUQ2)

## Metabolites
Anteisotridecanoyl-CoA; CDP-DG(a-13:0/i-22:0); CDP-DG(i-17:0/i-14:0); CL(a-13:0/i-22:0/i-17:0/i-14:0); Coenzyme A; Cytidine monophosphate; Cytidine triphosphate; Dihydroxyacetone phosphate; Glycerol 3-phosphate; Hydrogen Ion; Isodocosanoyl-CoA; LPA(a-13:0/0:0); NAD; NADH; PA(a-13:0/i-22:0); PG(a-13:0/i-22:0); PGP(a-13:0/i-22:0); Phosphate; Pyrophosphate; Water

## Reactions
1. NADH + Dihydroxyacetone phosphate + Hydrogen Ion => NAD + Glycerol 3-phosphate; enzyme: Glycerol-3-phosphate dehydrogenase [NAD(+)], cytoplasmic (GPD1)
2. Anteisotridecanoyl-CoA + Glycerol 3-phosphate => Coenzyme A + LPA(a-13:0/0:0); enzyme: Glycerol-3-phosphate acyltransferase 1, mitochondrial (GPAM)
3. LPA(a-13:0/0:0) + Isodocosanoyl-CoA => Coenzyme A + PA(a-13:0/i-22:0); enzyme: 1-acyl-sn-glycerol-3-phosphate acyltransferase epsilon (AGPAT5)
4. Cytidine triphosphate + PA(a-13:0/i-22:0) => CDP-DG(a-13:0/i-22:0) + Pyrophosphate; enzyme: Phosphatidate cytidylyltransferase 2 (CDS2); EC 2.7.7.41
5. CDP-DG(a-13:0/i-22:0) + Glycerol 3-phosphate => PGP(a-13:0/i-22:0) + Cytidine monophosphate; enzyme: CDP-diacylglycerol--glycerol-3-phosphate 3-phosphatidyltransferase, mitochondrial (PGS1); EC 2.7.8.5
6. PGP(a-13:0/i-22:0) + Water => PG(a-13:0/i-22:0) + Phosphate; enzyme: Phosphatidylglycerophosphatase and protein-tyrosine phosphatase 1 (PTPMT1)
7. CDP-DG(i-17:0/i-14:0) + PG(a-13:0/i-22:0) => Cytidine monophosphate + CL(a-13:0/i-22:0/i-17:0/i-14:0); enzyme: Cardiolipin synthase (CRLS1)

## Linked pathways
Glycolysis via Dihydroxyacetone phosphate

## References
PMID 16678169, PMID 21173190, PMID 22409430, PMID 18238778, PMID 16460752, PMID 24549054, PMID 7772607, PMID 14702039, PMID 17974005